Lysine degradation - Bifidobacterium catenulatum subsp. puerorum PV20-2
KEGG pathway bka00310
Organism: Bifidobacterium catenulatum subsp. puerorum PV20-2 (Prokaryotes > Bacteria > Actinomycetota > Bifidobacterium)
Projected from a reference pathway through KEGG orthologs, so not all of it need apply to this organism.
Only part of this genome's gene assignments is listed here.
Class: Metabolism > Amino acid metabolism

[Reactions]
  Enzyme N6-(dihydrolipoyl)lysine => Enzyme N6-(lipoyl)lysine. Enzyme N6-(dihydrolipoyl)lysine + NAD+ <=> Enzyme N6-(lipoyl)lysine + NADH + H+ (R07618, EC 1.8.1.4). Catalysed by dihydrolipoyl dehydrogenase: AH68_06410.
